# Cardiolipin Biosynthesis CL(a-13:0/i-14:0/i-15:0/a-21:0) (SMP0046064, PW046970)

Organism: Homo sapiens
Category: Disease

## Summary
Cardiolipin (CL) is an important component of the inner mitochondrial membrane where it constitutes about 20% of the total lipid composition. It is essential for the optimal function of numerous enzymes that are involved in mitochondrial energy metabolism. (Wikipedia) Cardiolipin biosynthesis occurs mainly in the mitochondria, but there also exists an alternative synthesis route for CDP-diacylglycerol that takes place in the endoplasmic reticulum. This second route may supplement this pathway. All membrane-localized enzymes are coloured dark green in the image. First, dihydroxyacetone phosphate (or glycerone phosphate) from glycolysis is used by the cytosolic enzyme glycerol-3-phosphate dehydrogenase [NAD(+)] to synthesize sn-glycerol 3-phosphate. Second, the mitochondrial outer membrane enzyme glycerol-3-phosphate acyltransferase esterifies an acyl-group to the sn-1 position of sn-glycerol 3-phosphate to form 1-acyl-sn-glycerol 3-phosphate (lysophosphatidic acid or LPA). Third, the enzyme 1-acyl-sn-glycerol-3-phosphate acyltransferase converts LPA into phosphatidic acid (PA or 1,2-diacyl-sn-glycerol 3-phosphate) by esterifying an acyl-group to the sn-2 position of the glycerol backbone. PA is then transferred to the inner mitochondrial membrane to continue cardiolipin synthesis. Fourth, magnesium-dependent phosphatidate cytidylyltransferase catalyzes the conversion of PA into CDP-diacylglycerol. Fifth, CDP-diacylglycerol--glycerol-3-phosphate 3-phosphatidyltransferase synthesizes phosphatidylglycerophosphate (PGP). Sixth, phosphatidylglycerophosphatase and protein-tyrosine phosphatase dephosphorylates PGP to form phosphatidylglycerol (PG). Last, cardiolipin synthase catalyzes the synthesis of cardiolipin by transferring a phosphatidyl group from a second CDP-diacylglycerol to PG. It requires a divalent metal cation cofactor. Newly synthesized cardiolipins undergo remodeling, a process carried out by the enzyme tafazzin. A mutated tafazzin gene disrupts this post-synthetic remodeling and causes Barth syndrome (BTHS), an X-linked human disease (PMID: 16973164). BTHS patients seem to lack acyl specificity and consequently, many potential cardiolipin species can exist (PMID: 16226238).

## Steps
1. NADH + Dihydroxyacetone phosphate + Hydrogen Ion => NAD + Glycerol 3-phosphate; enzyme: Glycerol-3-phosphate dehydrogenase [NAD(+)], cytoplasmic (GPD1)
2. Anteisotridecanoyl-CoA + Glycerol 3-phosphate => Coenzyme A + LPA(a-13:0/0:0); enzyme: Glycerol-3-phosphate acyltransferase 1, mitochondrial (GPAM)
3. LPA(a-13:0/0:0) + Isotetradecanoyl-CoA => Coenzyme A + PA(a-13:0/i-14:0); enzyme: 1-acyl-sn-glycerol-3-phosphate acyltransferase epsilon (AGPAT5)
4. Cytidine triphosphate + PA(a-13:0/i-14:0) => CDP-DG(a-13:0/i-14:0) + Pyrophosphate; enzyme: Phosphatidate cytidylyltransferase 2 (CDS2); EC 2.7.7.41
5. CDP-DG(a-13:0/i-14:0) + Glycerol 3-phosphate => Cytidine monophosphate + PGP(a-13:0/i-14:0); enzyme: CDP-diacylglycerol--glycerol-3-phosphate 3-phosphatidyltransferase, mitochondrial (PGS1); EC 2.7.8.5
6. Water + PGP(a-13:0/i-14:0) => PG(a-13:0/i-14:0) + Phosphate; enzyme: Phosphatidylglycerophosphatase and protein-tyrosine phosphatase 1 (PTPMT1)
7. CDP-DG(i-15:0/a-21:0) + PG(a-13:0/i-14:0) => Cytidine monophosphate + CL(a-13:0/i-14:0/i-15:0/a-21:0); enzyme: Cardiolipin synthase (CRLS1)

## Linked pathways
Glycolysis via Dihydroxyacetone phosphate

## Proteins
Phosphatidate cytidylyltransferase 2 (CDS2, O95674); Cardiolipin synthase (CRLS1, Q9UJA2); CDP-diacylglycerol--glycerol-3-phosphate 3-phosphatidyltransferase, mitochondrial (PGS1, Q32NB8); Glycerol-3-phosphate acyltransferase 1, mitochondrial (GPAM, Q9HCL2); Glycerol-3-phosphate dehydrogenase [NAD(+)], cytoplasmic (GPD1, P21695); Phosphatidylglycerophosphatase and protein-tyrosine phosphatase 1 (PTPMT1, Q8WUK0); 1-acyl-sn-glycerol-3-phosphate acyltransferase epsilon (AGPAT5, Q9NUQ2)

## Metabolites
Anteisotridecanoyl-CoA; CDP-DG(a-13:0/i-14:0); CDP-DG(i-15:0/a-21:0); CL(a-13:0/i-14:0/i-15:0/a-21:0); Coenzyme A; Cytidine monophosphate; Cytidine triphosphate; Dihydroxyacetone phosphate; Glycerol 3-phosphate; Hydrogen Ion; Isotetradecanoyl-CoA; LPA(a-13:0/0:0); NAD; NADH; PA(a-13:0/i-14:0); PG(a-13:0/i-14:0); PGP(a-13:0/i-14:0); Phosphate; Pyrophosphate; Water

## References
PMID 16678169, PMID 21173190, PMID 22409430, PMID 18238778, PMID 16460752, PMID 24549054, PMID 7772607, PMID 14702039, PMID 17974005